One subsystem of FNEB7-bin-3 (celawson87/reverseEcology), a genome-scale metabolic model of an organism or community that the file does not name: 18 reactions and 27 genes.
The model file names no subsystems; reactions are grouped by the subsystem or pathway that their identifiers have in BiGG, VMH, KEGG or MetaCyc, so a group may be only a fragment of its pathway.

reaction | equation | compartment | EC | gene rule | PMID
ATP:L-aspartate 4-phosphotransferase | ATP + L-Aspartate <=> ADP + 4-Phospho-L-aspartate | cytosol | 2.7.2.4 | FNEB7-bin-3_CDS_5044 or FNEB7-bin-3_CDS_6296 | -
L-Aspartate-4-semialdehyde:NADP+ oxidoreductase (phosphorylating) | NADPH + H+ + 4-Phospho-L-aspartate => NADP + Phosphate + L-Aspartate4-semialdehyde | cytosol | 1.2.1.11 | FNEB7-bin-3_CDS_6122 or FNEB7-bin-3_CDS_6122 | -
L-Homoserine:NAD+ oxidoreductase | NAD + L-Homoserine <=> NADH + H+ + L-Aspartate4-semialdehyde | cytosol | 1.1.1.3 | FNEB7-bin-3_CDS_5137 or FNEB7-bin-3_CDS_5137 | -
L-Homoserine:NADP+ oxidoreductase | NADP + L-Homoserine <=> NADPH + H+ + L-Aspartate4-semialdehyde | cytosol | 1.1.1.3 | FNEB7-bin-3_CDS_5137 or FNEB7-bin-3_CDS_5137 | -
ATP:L-homoserine O-phosphotransferase | ATP + L-Homoserine <=> ADP + H+ + O-Phospho-L-homoserine | cytosol | 2.7.1.39 | FNEB7-bin-3_CDS_4514 | -
O phospho L homoserine phosphate lyase adding waterL threonine forming | H2O + O-Phospho-L-homoserine => Phosphate + L-Threonine | cytosol | 4.2.3.1, 4.2.99.2 | FNEB7-bin-3_CDS_4985 | -
L threonine ammonia lyase 2 oxobutanoate forming | L-Threonine => NH3 + 2-Oxobutyrate | cytosol | 4.3.1.19 | FNEB7-bin-3_CDS_5384 | -
L-Arginine:glycine amidinotransferase | Glycine + L-Arginine <=> Ornithine + Glycocyamine | cytosol | 2.1.4.1 | FNEB7-bin-3_CDS_7414 | -
O phospho L serine phosphohydrolase | H2O + phosphoserine => Phosphate + L-Serine | cytosol | 3.1.3.3 | FNEB7-bin-3_CDS_5828 | -
5,10-Methylenetetrahydrofolate:glycine hydroxymethyltransferase | H2O + Glycine + 5-10-Methylenetetrahydrofolate <=> L-Serine + Tetrahydrofolate | cytosol | 2.1.2.1 | FNEB7-bin-3_CDS_6923 | -
L serine hydro lyase adding 1 C indol 3 ylglycerol 3 phosphate L tryptophan and glyceraldehyde 3 phosphate forming | L-Serine + Indoleglycerol phosphate => H2O + L-Tryptophan + Glyceraldehyde3-phosphate | cytosol | 4.2.1.20 | (FNEB7-bin-3_CDS_5693 and FNEB7-bin-3_CDS_5692) or FNEB7-bin-3_CDS_659 | -
S aminomethyldihydrolipoylprotein 6S tetrahydrofolate aminomethyltransferase ammonia forming | Tetrahydrofolate + S-Aminomethyldihydrolipoylprotein => NH3 + 5-10-Methylenetetrahydrofolate + Dihydrolipolprotein | cytosol | 2.1.2.10 | (FNEB7-bin-3_CDS_4330 and FNEB7-bin-3_CDS_4331) or FNEB7-bin-3_CDS_7418 | -
dihydrolipoylprotein:NAD+ oxidoreductase | NAD + Dihydrolipolprotein <=> NADH + H+ + Lipoylprotein | cytosol | 1.8.1.4 | FNEB7-bin-3_CDS_7073 or (FNEB7-bin-3_CDS_4330 and FNEB7-bin-3_CDS_4329) or FNEB7-bin-3_CDS_4330 | -
glycine lipoylprotein oxidoreductase decarboxylating and acceptor aminomethylating | Glycine + H+ + Lipoylprotein => CO2 + S-Aminomethyldihydrolipoylprotein | cytosol | 1.4.4.2 | FNEB7-bin-3_CDS_4329 | -
rxn12191 | NADP + Choline <=> NADPH + H+ + Betaine aldehyde | cytosol | 1.1.1.-, 1.1.1.1 | FNEB7-bin-3_CDS_7273 or FNEB7-bin-3_CDS_6475 or FNEB7-bin-3_CDS_4366 or FNEB7-bin-3_CDS_6332 or FNEB7-bin-3_CDS_7057 | -
choline dehydrogenase | NAD + Choline <=> NADH + H+ + Betaine aldehyde | cytosol | 1.1.1.1 | FNEB7-bin-3_CDS_6332 or FNEB7-bin-3_CDS_4366 or FNEB7-bin-3_CDS_7057 or FNEB7-bin-3_CDS_7273 or FNEB7-bin-3_CDS_6475 | -
3-Phospho-D-glycerate:NAD+ 2-oxidoreductase | NAD + 3-Phosphoglycerate <=> NADH + H+ + 3-Phosphonooxypyruvate | cytosol | 1.1.1.95 | FNEB7-bin-3_CDS_7169 or FNEB7-bin-3_CDS_5679 or FNEB7-bin-3_CDS_7063 | -
3-Phosphoserine:2-oxoglutarate aminotransferase | 2-Oxoglutarate + phosphoserine <=> L-Glutamate + 3-Phosphonooxypyruvate | cytosol | 2.6.1.52 | FNEB7-bin-3_CDS_6858 | -

Subsystem: Glycine, serine and threonine metabolism